One subsystem of 160490.10 (emmamglass/PATHGENN), a genome-scale metabolic model of Streptococcus pyogenes M1 GAS: 5 reactions and 13 genes.
The model file names no subsystems; reactions are grouped by the subsystem or pathway that their identifiers have in BiGG, VMH, KEGG or MetaCyc, so a group may be only a fragment of its pathway.
The model names genes by KEGG entries, such as fer:FNB15_04195. These are probably homologs, not this organism's own genes.

- Selenate + ATP <=> PPi + Adenylylselenate in the cytosol. ATP:selenate adenylyltransferase (EC 2.7.7.4), encoded by fer:FNB15_04195 or gur:Gura_3828 or gao:A2G06_08380 or rpe:RPE_1761 or bvl:BF3285c1_0489.
- Selenocystathionine + H2O <=> Selenohomocysteine + NH3 + Pyruvate in the cytosol. Selenocystathionine L-homocysteine-lyase (deaminating) (EC 4.4.1.8), encoded by fia:NA23_01565 or spi:MGAS10750_Spy0152.
- 5-Methyltetrahydropteroyltri-L-glutamate + Selenohomocysteine <=> Tetrahydropteroyltri-L-glutamate + Selenomethionine in the cytosol. 5-methyltetrahydropteroyltri-L-glutamate:L-selenohomocysteine Se-methyltransferase (EC 2.1.1.13, 2.1.1.14), encoded by daa:AKL17_2636.
- Selenite + 3 NADPH + 4 H+ <=> Selenide + 3 H2O + 3 NADP in the cytosol. Hydrogen selenide:NADP+ oxidoreductase (EC 1.8.1.-, 1.8.1.9), encoded by taci:TDSAC_0959 or mhad:B586_16720 or bprc:D521_1445 or sphz:E3D81_00260 or spz:M5005_Spy1360.
- Methylselenic acid + 2 NADPH + 3 H+ <=> Methaneselenol + 2 H2O + 2 NADP in the cytosol. methaneselenol:NADP+ oxidoreductase (EC 1.8.1.9), encoded by taci:TDSAC_0959 or mhad:B586_16720 or bprc:D521_1445 or sphz:E3D81_00260 or spz:M5005_Spy1360.

Genes: fer:FNB15_04195, gur:Gura_3828, gao:A2G06_08380, rpe:RPE_1761, bvl:BF3285c1_0489, fia:NA23_01565, spi:MGAS10750_Spy0152, taci:TDSAC_0959, mhad:B586_16720, bprc:D521_1445, sphz:E3D81_00260, spz:M5005_Spy1360, daa:AKL17_2636

Subsystem: Selenocompound metabolism